One subsystem of AGORA2 Staphylococcus aureus M1373, a genome-scale metabolic model of Staphylococcus aureus M1373, version 2.01: 4 reactions and 5 genes.

reaction | equation | compartment | EC | gene rule | PMID
8-amino-7-oxononanoate synthase | L-alanine + H+ + Pimeloyl-CoA <-> 8-Amino-7-oxononanoate + CO2 + CoA | cytosol | 2.3.1.47 | - | -
adenosylmethionine-8-amino-7-oxononanoate transaminase | 8-Amino-7-oxononanoate + S-Adenosyl-L-methionine <-> S-Adenosyl-4-methylthio-2-oxobutanoate + 7,8-Diaminononanoate | cytosol | 2.6.1.62 | 1158491.3.215.peg | -
biotin-carboxyl-carrier-protein:carbon-dioxide ligase (ADP-forming) | Holocarboxylase (biotin covalent bound to Lys residue of apoC) + ATP + Bicarbonate -> ADP + Carboxybiotin-carboxyl-carrier protein + H+ + phosphate | cytosol | - | U91_RS13515 and U91_RS14125 and unknown gene and U91_RS14120 | -
Biotin synthase | S-Adenosyl-L-methionine + Dethiobiotin + Sulfur -> Biotin + 5-Deoxyadenosine + H+ + L-methionine | cytosol | 2.8.1.6 | 1158491.3.214.peg | -

Subsystem: Biotin metabolism